Lysine metabolism in Escherichia coli KTE153
Subsystem of AGORA2 Escherichia coli KTE153, a genome-scale metabolic model of Escherichia coli KTE153, version 2.01. It holds 21 reactions and 25 genes.

reaction | equation | compartment | EC | gene rule | PMID
Lysine biosynthesis AAA pathway 2/AcetylCoA to Lysine | N2-Acetyl-L-aminoadipyl-delta-phosphate + NADPH → N2-Acetyl-L-aminoadipate semialdehyde + NADP+ + phosphate | cytosol | - | WKA_RS05775 or WP_001289179.1 or WP_000799949.1 | -
N2-(D-1-carboxylethyl)-L-lysine:NADP+ oxidoreductase (L-lysine-forming) | H2O + Lysopine + NADP+ ⇌ H+ + L-lysine + NADPH + Pyruvate | cytosol | - | WKA_RS20425 or WP_001304841.1 | -
Lysine 2,3-aminomutase (EC 5.4.3.2) | L-lysine ⇌ (3S)-3,6-Diaminohexanoate | cytosol | 5.4.3.2 | WKA_RS01745 | -
lysine decarboxylase | H+ + L-lysine → 1,5-Diaminopentane + CO2 | cytosol | 4.1.1.18 | (WP_001295380.1 or WP_000978663.1) or WKA_RS01850 or WKA_RS21415 | -
Cadaverine aminotranferase | 1,5-Diaminopentane + 2-Oxoglutarate → L-glutamate + H2O + H+ + Piperideine | cytosol | - | - | -
5-aminopentanoate:2-oxoglutarate aminotransferase | 5-Aminopentanoate + 2-Oxoglutarate ⇌ L-glutamate + 5-Oxopentanoate | cytosol | 2.6.1.48 | - | -
succinyldiaminopimelate transaminase | 2-Oxoglutarate + N-Succinyl-LL-2,6-diaminoheptanedioate ⇌ L-glutamate + N-Succinyl-2-L-amino-6-oxoheptanedioate | cytosol | 2.6.1.17 | 1169393.3.3531_8.peg | -
glutarate-semialdehyde:NAD+ oxidoreductase | H2O + NAD+ + 5-Oxopentanoate ⇌ Glutarate + 2 H+ + NADH | cytosol | 1.2.1.20 | - | -
glutaryl-CoA synthetase | ATP + CoA + Glutarate → ADP + glutaryl-CoA(5-) + phosphate | cytosol | 6.2.1.6 | - | -
Piperideine dehydrogenase | 2 H2O + NAD+ + Piperideine → 5-Aminopentanoate + H+ + NADH | cytosol | 1.5.1 | - | -
Lysine racemase | L-lysine ⇌ D-lysine | cytosol | - | WKA_RS03420 or WKA_RS11000 | -
D-2,6-Diaminohexanoic acid 5,6-aminomutase | D-lysine ⇌ 2,5-Diaminohexanoate | cytosol | - | WP_000045295.1 | -
4-hydroxy-tetrahydrodipicolinate synthase | L-Aspartate 4-semialdehyde + Pyruvate ⇌ 4-hydroxy-tetrahydrodipicolinate + H2O + H+ | cytosol | - | 1169393.3.2637.peg or 1169393.3.786.peg | -
4-hydroxy-tetrahydrodipicolinate reductase | 4-hydroxy-tetrahydrodipicolinate + H+ + NADH ⇌ H2O + NAD+ + 2,3,4,5-Tetrahydrodipicolinate | cytosol | - | 1169393.3.144.peg | -
tetrahydrodipicolinate succinylase | H2O + Succinyl-CoA + 2,3,4,5-Tetrahydrodipicolinate → CoA + N-Succinyl-2-L-amino-6-oxoheptanedioate | cytosol | 2.3.1.117 | 1169393.3.292.peg | -
N-acetyl-L,L-diaminopimelate deacetylase | H2O + N6-Acetyl-LL-2,6-diaminoheptanedioate ⇌ LL-2,6-Diaminoheptanedioate + Acetate | cytosol | 3.5.1.47 | 1169393.3.4064_17.peg | -
diaminopimelate epimerase | LL-2,6-Diaminoheptanedioate ⇌ meso-2,6-Diaminoheptanedioate | cytosol | 5.1.1.7 | WKA_RS03695 or WP_001160646.1 | -
diaminopimelate decarboxylase | meso-2,6-Diaminoheptanedioate + H+ → CO2 + L-lysine | cytosol | 4.1.1.20 | 1169393.3.2335_21.peg or 1169393.3.4079_22.peg | -
HMR 6975 | S-Adenosyl-L-methionine + Peptidyl-L-lysine → Protein N6-Methyl-L-Lysine + S-Adenosyl-L-homocysteine | cytosol | 2.1.1.43 | WKA_RS11510 | -
S-Adenosyl-L-Methionine:Cytochrome-C-L-Lysine N6-Methyltransferase | Protein N6-Methyl-L-Lysine + S-Adenosyl-L-methionine → Protein N6,N6-dimethyl-L-lysine + S-Adenosyl-L-homocysteine | cytosol | 2.1.1.43 | WKA_RS11510 | -
succinyl-diaminopimelate desuccinylase | H2O + N-Succinyl-LL-2,6-diaminoheptanedioate → LL-2,6-Diaminoheptanedioate + Succinate | cytosol | 3.5.1.18 | 1169393.3.2630.peg | -